Transport [er, g] in Saccharomyces cerevisiae S288C
Subsystem of tarmodooiiiuuu (hongzhonglu/AlphaGEM), a genome-scale metabolic model of Saccharomyces cerevisiae S288C. It holds 41 reactions and 1 gene.

1. ceramide-2' (sphinganine:n-C24:0OH) transport
   ceramide-2' (C24) [er] <=> ceramide-2' (C24) [Golgi apparatus]
   Evidence: PMID 12484746

2. ceramide-2' (sphinganine:n-C26:0OH) transport
   ceramide-2' (C26) [er] <=> ceramide-2' (C26) [Golgi apparatus]
   Evidence: PMID 12484746

3. ceramide-3 (Phytosphingosine:n-C24:0OH) transport
   ceramide-3 (C24) [er] <=> ceramide-3 (C24) [Golgi apparatus]
   Evidence: PMID 12484746

4. ceramide-3 (Phytosphingosine:n-C26:0OH) transport
   ceramide-3 (C26) [er] <=> ceramide-3 (C26) [Golgi apparatus]
   Evidence: PMID 12484746

5. ceramide transport
   ceramide-1 (C24) [Golgi apparatus] <=> ceramide-1 (C24) [er]

6. ceramide transport
   ceramide-2 (C24) [Golgi apparatus] <=> ceramide-2 (C24) [er]

7. ceramide transport
   ceramide-4 (C24) [Golgi apparatus] <=> ceramide-4 (C24) [er]

8. ceramide transport
   ceramide-1 (C26) [Golgi apparatus] <=> ceramide-1 (C26) [er]

9. ceramide transport
   ceramide-2 (C26) [Golgi apparatus] <=> ceramide-2 (C26) [er]

10. ceramide transport
   ceramide-4 (C26) [Golgi apparatus] <=> ceramide-4 (C26) [er]

11. IPC transport
   inositol-P-ceramide A (C24) [Golgi apparatus] <=> inositol-P-ceramide A (C24) [er]

12. IPC transport
   inositol-P-ceramide B (C24) [Golgi apparatus] <=> inositol-P-ceramide B (C24) [er]

13. IPC transport
   inositol-P-ceramide B' (C24) [Golgi apparatus] <=> inositol-P-ceramide B' (C24) [er]

14. IPC transport
   inositol-P-ceramide C (C24) [Golgi apparatus] <=> inositol-P-ceramide C (C24) [er]

15. IPC transport
   inositol-P-ceramide D (C24) [Golgi apparatus] <=> inositol-P-ceramide D (C24) [er]

16. IPC transport
   inositol-P-ceramide A (C26) [Golgi apparatus] <=> inositol-P-ceramide A (C26) [er]

17. IPC transport
   inositol-P-ceramide B (C26) [Golgi apparatus] <=> inositol-P-ceramide B (C26) [er]

18. IPC transport
   inositol-P-ceramide B' (C26) [Golgi apparatus] <=> inositol-P-ceramide B' (C26) [er]

19. IPC transport
   inositol-P-ceramide C (C26) [Golgi apparatus] <=> inositol-P-ceramide C (C26) [er]

20. IPC transport
   inositol-P-ceramide D (C26) [Golgi apparatus] <=> inositol-P-ceramide D (C26) [er]

21. M(IP)2C transport
   inositol phosphomannosylinositol phosphoceramide A (C24) [Golgi apparatus] <=> inositol phosphomannosylinositol phosphoceramide A (C24) [er]

22. M(IP)2C transport
   inositol phosphomannosylinositol phosphoceramide B (C24) [Golgi apparatus] <=> inositol phosphomannosylinositol phosphoceramide B (C24) [er]

23. M(IP)2C transport
   inositol phosphomannosylinositol phosphoceramide B' (C24) [Golgi apparatus] <=> inositol phosphomannosylinositol phosphoceramide B' (C24) [er]

24. M(IP)2C transport
   inositol phosphomannosylinositol phosphoceramide C (C24) [Golgi apparatus] <=> inositol phosphomannosylinositol phosphoceramide C (C24) [er]

25. M(IP)2C transport
   inositol phosphomannosylinositol phosphoceramide D (C24) [Golgi apparatus] <=> inositol phosphomannosylinositol phosphoceramide D (C24) [er]

26. M(IP)2C transport
   inositol phosphomannosylinositol phosphoceramide A (C26) [Golgi apparatus] <=> inositol phosphomannosylinositol phosphoceramide A (C26) [er]

27. M(IP)2C transport
   inositol phosphomannosylinositol phosphoceramide B (C26) [Golgi apparatus] <=> inositol phosphomannosylinositol phosphoceramide B (C26) [er]

28. M(IP)2C transport
   inositol phosphomannosylinositol phosphoceramide B' (C26) [Golgi apparatus] <=> inositol phosphomannosylinositol phosphoceramide B' (C26) [er]

29. M(IP)2C transport
   inositol phosphomannosylinositol phosphoceramide C (C26) [Golgi apparatus] <=> inositol phosphomannosylinositol phosphoceramide C (C26) [er]

30. M(IP)2C transport
   inositol phosphomannosylinositol phosphoceramide D (C26) [Golgi apparatus] <=> inositol phosphomannosylinositol phosphoceramide D (C26) [er]

31. MIPC transport
   mannosylinositol phosphorylceramide A (C24) [Golgi apparatus] <=> mannosylinositol phosphorylceramide A (C24) [er]

32. MIPC transport
   mannosylinositol phosphorylceramide B (C24) [Golgi apparatus] <=> mannosylinositol phosphorylceramide B (C24) [er]

33. MIPC transport
   mannosylinositol phosphorylceramide B' (C24) [Golgi apparatus] <=> mannosylinositol phosphorylceramide B' (C24) [er]

34. MIPC transport
   mannosylinositol phosphorylceramide C (C24) [Golgi apparatus] <=> mannosylinositol phosphorylceramide C (C24) [er]

35. MIPC transport
   mannosylinositol phosphorylceramide D (C24) [Golgi apparatus] <=> mannosylinositol phosphorylceramide D (C24) [er]

36. MIPC transport
   mannosylinositol phosphorylceramide A (C26) [Golgi apparatus] <=> mannosylinositol phosphorylceramide A (C26) [er]

37. MIPC transport
   mannosylinositol phosphorylceramide B (C26) [Golgi apparatus] <=> mannosylinositol phosphorylceramide B (C26) [er]

38. MIPC transport
   mannosylinositol phosphorylceramide B' (C26) [Golgi apparatus] <=> mannosylinositol phosphorylceramide B' (C26) [er]

39. MIPC transport
   mannosylinositol phosphorylceramide C (C26) [Golgi apparatus] <=> mannosylinositol phosphorylceramide C (C26) [er]

40. MIPC transport
   mannosylinositol phosphorylceramide D (C26) [Golgi apparatus] <=> mannosylinositol phosphorylceramide D (C26) [er]

41. UDP-N-acetylglucosamine transporter YEA4
   UDP-N-acetyl-alpha-D-glucosamine [er] <=> UDP-N-acetyl-alpha-D-glucosamine [Golgi apparatus]
   Genes: O74750
   Note: added after new annotation (PR #142)